Fatty acid synthesis in an organism or community that the file does not name
Subsystem of AA3 (Toepfer-Lab/C7-maize-syncom), a genome-scale metabolic model of an organism or community that the file does not name. It holds 9 reactions and 4 genes.
The model file names no subsystems; reactions are grouped by the subsystem or pathway that their identifiers have in BiGG, VMH, KEGG or MetaCyc, so a group may be only a fragment of its pathway.

- 14 H+ + Isobutyryl-CoA + 5 Malonyl CoA + 10 Nicotinamide adenine dinucleotide phosphate - reduced → 5 CO2 + 6 Coenzyme A + Fatty acid (Iso-C14:0) + 4 H2O + 10 Nicotinamide adenine dinucleotide phosphate in the cytosol. B-ketoacyl synthetase (Iso-C14:0) (EC 2.3.1.41), encoded by (WP_079235781.1 and WP_079236335.1 and WP_079237650.1) or (WP_079235781.1 and WP_079237650.1 and WP_167590890.1). MetaNetX MNXR100907.
- 17 H+ + Isovaleryl-CoA + 6 Malonyl CoA + 12 Nicotinamide adenine dinucleotide phosphate - reduced → 6 CO2 + 7 Coenzyme A + Fatty acid (Iso-C17:0) + 5 H2O + 12 Nicotinamide adenine dinucleotide phosphate in the cytosol. B-ketoacyl synthetase (Iso-C17:0) (EC 2.3.1.41), encoded by (WP_079235781.1 and WP_079236335.1 and WP_079237650.1) or (WP_079235781.1 and WP_079237650.1 and WP_167590890.1). MetaNetX MNXR100909.
- 2-Methylbutanoyl-CoA + 17 H+ + 6 Malonyl CoA + 12 Nicotinamide adenine dinucleotide phosphate - reduced → 6 CO2 + 7 Coenzyme A + Fatty acid (Anteiso-C17:0) + 5 H2O + 12 Nicotinamide adenine dinucleotide phosphate in the cytosol. B-ketoacyl synthetase (Anteiso-C17:0) (EC 2.3.1.41), encoded by (WP_079235781.1 and WP_079237650.1) or (WP_079235781.1 and WP_079236335.1 and WP_079237650.1). MetaNetX MNXR100910.
- Acetyl-CoA + 23 H+ + 8 Malonyl CoA + 16 Nicotinamide adenine dinucleotide phosphate - reduced → 8 CO2 + 9 Coenzyme A + 7 H2O + 16 Nicotinamide adenine dinucleotide phosphate + Octadecanoate (n-C18:0) in the cytosol. B-ketoacyl synthetase (octadecanoate) (EC 2.3.1.41), encoded by (WP_079235781.1 and WP_079236335.1 and WP_079237650.1) or (WP_079235781.1 and WP_079237650.1 and WP_167590890.1). MetaNetX MNXR100911.
- Acetyl-CoA + 22 H+ + 8 Malonyl CoA + 15 Nicotinamide adenine dinucleotide phosphate - reduced → 8 CO2 + 9 Coenzyme A + 7 H2O + 15 Nicotinamide adenine dinucleotide phosphate + Octadecenoate (n-C18:1) in the cytosol. B-ketoacyl synthetase (n-C18:1), encoded by (WP_079235781.1 and WP_079236335.1 and WP_079237650.1) or (WP_079235781.1 and WP_079237650.1 and WP_167590890.1). MetaNetX MNXR100915.
- 14 H+ + Isovaleryl-CoA + 5 Malonyl CoA + 10 Nicotinamide adenine dinucleotide phosphate - reduced → 5 CO2 + 6 Coenzyme A + Fatty acid (Iso-C15:0) + 4 H2O + 10 Nicotinamide adenine dinucleotide phosphate in the cytosol. B-ketoacyl synthetase (Iso-C15:0) (EC 2.3.1.41), encoded by (WP_079235781.1 and WP_079236335.1 and WP_079237650.1) or (WP_079235781.1 and WP_079237650.1 and WP_167590890.1). MetaNetX MNXR100919.
- 2-Methylbutanoyl-CoA + 14 H+ + 5 Malonyl CoA + 10 Nicotinamide adenine dinucleotide phosphate - reduced → 5 CO2 + 6 Coenzyme A + Fatty acid (Anteiso-C15:0) + 4 H2O + 10 Nicotinamide adenine dinucleotide phosphate in the cytosol. B-ketoacyl synthetase (Anteiso-C15:0) (EC 2.3.1.41), encoded by (WP_079235781.1 and WP_079236335.1 and WP_079237650.1) or (WP_079235781.1 and WP_079237650.1 and WP_167590890.1). MetaNetX MNXR100920.
- 17 H+ + Isobutyryl-CoA + 6 Malonyl CoA + 12 Nicotinamide adenine dinucleotide phosphate - reduced → 6 CO2 + 7 Coenzyme A + Fatty acid (iso-C16:0) + 5 H2O + 12 Nicotinamide adenine dinucleotide phosphate in the cytosol. B-ketoacyl synthetase (Iso-C16:0) (EC 2.3.1.41), encoded by (WP_079235781.1 and WP_079236335.1 and WP_079237650.1) or (WP_079235781.1 and WP_079237650.1 and WP_167590890.1). MetaNetX MNXR100922.
- Acetyl-CoA + 19 H+ + 7 Malonyl CoA + 13 Nicotinamide adenine dinucleotide phosphate - reduced → 7 CO2 + 8 Coenzyme A + 6 H2O + Hexadecenoate (n-C16:1) + 13 Nicotinamide adenine dinucleotide phosphate in the cytosol. B-ketoacyl synthetase (n-C16:1), encoded by (WP_079235781.1 and WP_079236335.1 and WP_079237650.1) or (WP_079235781.1 and WP_079237650.1 and WP_167590890.1). MetaNetX MNXR100923.

Genes: WP_079235781.1, WP_079236335.1, WP_079237650.1, WP_167590890.1